One subsystem of iBsu1147R (tibbdc/ECMpy), a genome-scale metabolic model of Bacillus subtilis subsp. subtilis str. 168: 17 reactions and 17 genes.
The model file names no subsystems; reactions are grouped by the subsystem or pathway that their identifiers have in BiGG, VMH, KEGG or MetaCyc, so a group may be only a fragment of its pathway.

reaction | equation | compartment | EC | gene rule | PMID
Threonine dehydratase biosynthetic (EC 4.3.1.19) | L-Threonine → 2-Oxobutanoate + NH3 | cytosol | 4.3.1.19 | ilvA | -
Leucine dehydrogenase (EC 1.4.1.9) | H2O + L-Leucine + NAD+ ⇌ 4-Methyl-2-oxopentanoate + H+ + NADH + NH3 | cytosol | 1.4.1.9 | bcd | -
Branched-chain amino acid aminotransferase (EC 2.6.1.42) | 2-Oxoglutarate + L-Leucine → 4-Methyl-2-oxopentanoate + L-Glutamate | cytosol | 2.6.1.42 | ilvE or ilvK | -
Branched-chain amino acid aminotransferase (EC 2.6.1.42) | 2-Oxoglutarate + L-Valine ⇌ 3-Methyl-2-oxobutanoic acid + L-Glutamate | cytosol | 2.6.1.42 | ilvE or ilvK | -
2-isopropylmalate synthase (EC 2.3.3.13) | 3-Methyl-2-oxobutanoic acid + Acetyl-CoA + H2O → (2S)-2-Isopropylmalate + CoA + H+ | cytosol | 2.3.3.13 | leuA | -
3-isopropylmalate dehydratase small subunit (EC 4.2.1.33);3-isopropylmalate dehydratase large subunit (EC 4.2.1.33)(BSU28260) | (2S)-2-Isopropylmalate ⇌ 2-Isopropylmaleate + H2O | cytosol | 4.2.1.33 | leuC and leuD | -
3-isopropylmalate dehydratase small subunit (EC 4.2.1.33);3-isopropylmalate dehydratase large subunit (EC 4.2.1.33)(BSU28260) | (2R,3S)-3-Isopropylmalate ⇌ 2-Isopropylmaleate + H2O | cytosol | 4.2.1.33 | leuD and leuC | -
Leucine dehydrogenase (EC 1.4.1.9) | H2O + NAD+ + L-Valine ⇌ 3-Methyl-2-oxobutanoic acid + H+ + NADH + NH3 | cytosol | 1.4.1.9 | bcd | -
Branched-chain amino acid aminotransferase (EC 2.6.1.42) | 2-Oxoglutarate + L-Isoleucine → (S)-3-Methyl-2-oxopentanoic acid + L-Glutamate | cytosol | 2.6.1.42 | ilvE or ilvK | -
Methylcrotonyl-CoA carboxylase carboxyl transferase subunit (EC 6.4.1.4);Biotin carboxylase of methylcrotonyl-CoA carboxylase (EC 6.3.4.14)(BSU18240);Biotin carboxyl carrier protein of methylcrotonyl-CoA carboxylase(Bsu1823a) | 3-Methylcrotonyl-CoA + ATP + HCO3- → 3-Methylglutaconyl-CoA + ADP + H+ + Orthophosphate | cytosol | 6.4.1.4, 6.3.4.14 | ldeE and Bsu1823a and ldeHA | -
Enoyl-CoA hydratase (EC 4.2.1.17);enoyl-CoA hydratase(BSU17160);enoyl-CoA hydratase(BSU09880) | (2S,3S)-3-Hydroxy-2-methylbutanoyl-CoA ⇌ 2-Methylbut-2-enoyl-CoA + H2O | cytosol | 4.2.1.17 | fadB or pksH or yhaR | -
3-isopropylmalate dehydrogenase (EC 1.1.1.85) | (2R,3S)-3-Isopropylmalate + NAD+ ⇌ (2S)-2-Isopropyl-3-oxosuccinate + H+ + NADH | cytosol | 1.1.1.85 | leuB | -
2-Oxo-4-methyl-3-carboxypentanoate decarboxylation | (2S)-2-Isopropyl-3-oxosuccinate + H+ → 4-Methyl-2-oxopentanoate + CO2 | cytosol | 1.1.1.85 | - | -
Dihydroxy-acid dehydratase (EC 4.2.1.9) | 2,3-Dihydroxy-3-methylbutanoate → 3-Methyl-2-oxobutanoic acid + H2O | cytosol | 4.2.1.9 | ilvD | -
Dihydroxy-acid dehydratase (EC 4.2.1.9) | 2,3-Dihydroxy-3-methylpentanoate → (S)-3-Methyl-2-oxopentanoic acid + H2O | cytosol | 4.2.1.9 | ilvD | -
Butyryl-CoA dehydrogenase (EC 1.3.99.2) | 2 2-Methylpropanoyl-CoA + Oxygen → 2 2-Methylprop-2-enoyl-CoA + 2 H2O | cytosol | 1.3.8.1 | mmgC | -
Enoyl-CoA hydratase (EC 4.2.1.17);enoyl-CoA hydratase(BSU17160);enoyl-CoA hydratase(BSU09880) | 2-Methylprop-2-enoyl-CoA + H2O ⇌ (S)-3-Hydroxyisobutyryl-CoA | cytosol | 4.2.1.17 | fadB or pksH or yhaR or pksI | -

Genes: ilvA, bcd, ilvE, ilvK, leuA, leuC, leuD, ldeE, Bsu1823a, ldeHA, fadB, pksH, yhaR, pksI, leuB, ilvD, mmgC

Subsystem: Valine, leucine, and isoleucine metabolism